Organism: Escherichia coli K-12
Category: Metabolite Pathway / Metabolic
Propagated by homology from SMP0642476

Summary
Phospholipids are membrane components in E. coli. The major phospholipids of E. coli are phosphatidylethanolamine, phosphatidylglycerol, and cardiolipin. All phospholipids contain sn-glycerol-3-phosphate esterified with fatty acids at the sn-1 and sn-2 positions. The reaction starts from a glycerone phosphate (dihydroxyacetone phosphate) produced in glycolysis. The glycerone phosphate is transformed into an sn-glycerol 3-phosphate (glycerol 3 phosphate) by NADPH-driven glycerol-3-phosphate dehydrogenase. sn-Glycerol 3-phosphate is transformed to a 1-acyl-sn-glycerol 3-phosphate (lysophosphatidic acid). This can be achieved by an sn-glycerol-3-phosphate acyltransferase that interacts either with a long-chain acyl-CoA or with an acyl-[acp]. The 1-acyl-sn-glycerol 3-phosphate is transformed into a 1,2-diacyl-sn-glycerol 3-phosphate (phosphatidic acid) through a 1-acylglycerol-3-phosphate O-acyltransferase. This compound is then converted into a CPD-diacylglycerol through a CTP phosphatidate cytididyltransferase. CPD-diacylglycerol can be transformed either into an L-1-phosphatidylserine or an L-1-phosphatidylglycerol-phosphate through a phosphatidylserine synthase or a phosphatidylglycerophosphate synthase, respectively. The L-1-phosphatidylserine transforms into L-1-phosphatidylethanolamine through a phosphatidylserine decarboxylase. On the other hand, L-1-phosphatidylglycerol-phosphate gets transformed into an L-1-phosphatidyl-glycerol through a phosphatidylglycerophosphatase. These 2 products combine to produce a cardiolipin and an ethanolamine. The L-1 phosphatidyl-glycerol can also interact with cardiolipin synthase resulting in a glycerol and a cardiolipin.

References
PMID 8041620, PMID 9278503, PMID 16738553, PMID 10074094, PMID 6251087, PMID 6997313, PMID 1557036, PMID 2995358, PMID 2002065, PMID 9205837, PMID 3042771, PMID 7610040, PMID 8905232

Pathway: Cardiolipin Biosynthesis CL(18:1(9Z)/18:1(9Z)/19:0cycw7/16:0) (SMP0672983)